1295140.4 (emmamglass/PATHGENN): genome-scale metabolic model of Haemophilus influenzae CGSHiCZ412602
File 1295140.4.sbml in the GitHub repository emmamglass/PATHGENN.

The model has 963 reactions, 1024 metabolites and 633 genes. Metabolites by compartment: cytosol 984, extracellular 40.
The model file names no subsystems; reactions are grouped by the subsystem or pathway that their identifiers have in BiGG, VMH, KEGG or MetaCyc, so a group may be only a fragment of its pathway.

Subsystems (reactions, genes):
- Reactions with no subsystem: 82, 68
- Purine metabolism: 79, 66
- Pyrimidine metabolism: 67, 42
- Exchange and demand reactions: 46, 0
- Fatty acid biosynthesis: 40, 13
- Transport: 37, 0
- Glycolysis / Gluconeogenesis: 27, 29
- Cysteine and methionine metabolism: 26, 27
- Ubiquinone and other terpenoid-quinone biosynthesis: 23, 21
- Glycine, serine and threonine metabolism: 21, 26
- Lipopolysaccharide biosynthesis: 21, 22
- Metabolism of xenobiotics by cytochrome P450: 20, 3
- Phenylalanine, tyrosine and tryptophan biosynthesis: 19, 21
- Amino sugar and nucleotide sugar metabolism: 18, 18
- Valine, leucine and isoleucine biosynthesis: 17, 11
- Folate biosynthesis: 17, 16
- Alanine, aspartate and glutamate metabolism: 15, 15
- Pentose phosphate pathway: 15, 20
- One carbon pool by folate: 15, 11
- Nicotinate and nicotinamide metabolism: 14, 15
- Vitamin B6 metabolism: 13, 9
- Fructose and mannose metabolism: 13, 18
- Pantothenate and CoA biosynthesis: 12, 12
- Valine, leucine and isoleucine degradation: 12, 5
- Arginine and proline metabolism: 12, 13
- Porphyrin and chlorophyll metabolism: 11, 14
- Terpenoid backbone biosynthesis: 10, 9
- Glycerophospholipid metabolism: 10, 14
- Thiamine metabolism: 10, 10
- Riboflavin metabolism: 10, 10
- Phenylalanine metabolism: 9, 9
- Glyoxylate and dicarboxylate metabolism: 9, 15
- Selenocompound metabolism: 9, 23
- Methane metabolism: 9, 12
- Starch and sucrose metabolism: 9, 10
- Drug metabolism - other enzymes: 9, 10
- Lysine biosynthesis: 9, 13
- Pyruvate metabolism: 8, 12
- Galactose metabolism: 7, 5
- Pentose and glucuronate interconversions: 7, 7
- Biotin metabolism: 7, 9
- Fatty acid elongation: 7, 1
- Citrate cycle (TCA cycle): 7, 13
- Glutathione metabolism: 6, 8
- Glucosinolate biosynthesis: 6, 1
- Peptidoglycan biosynthesis: 5, 7
- Tryptophan metabolism: 5, 6
- Sulfur metabolism: 5, 8
- Propanoate metabolism: 5, 7
- Glycerolipid metabolism: 4, 6
- Chloroalkane and chloroalkene degradation: 4, 2
- Drug metabolism - cytochrome P450: 4, 3
- Benzoate degradation: 4, 4
- Streptomycin biosynthesis: 4, 4
- Chlorocyclohexane and chlorobenzene degradation: 4, 1
- Nitrogen metabolism: 3, 9
- D-Glutamine and D-glutamate metabolism: 3, 4
- Inositol phosphate metabolism: 3, 2
- Histidine metabolism: 3, 2
- Nitrotoluene degradation: 3, 1
- Toluene degradation: 3, 1
- Carbon fixation in photosynthetic organisms: 2, 2
- Naphthalene degradation: 2, 1
- Fatty Acid Degradation: 2, 2
- beta-Alanine metabolism: 2, 2
- molybdenum cofactor biosynthesis: 2, 7
- Aminobenzoate degradation: 2, 3
- Taurine and hypotaurine metabolism: 2, 2
- D-Alanine metabolism: 2, 3
- Cyanoamino acid metabolism: 2, 2
- Sphingolipid metabolism: 2, 3
- Limonene and pinene degradation: 1, 1
- Caprolactam degradation: 1, 1
- Biosynthesis of ansamycins: 1, 1
- Tyrosine metabolism: 1, 1
- Retinol metabolism: 1, 1
- unsaturated, even numbered fatty acid beta-oxidation: 1, 1
- Styrene degradation: 1, 1
- pyruvate fermentation to acetate and lactate I: 1, 4
- superpathway of cytosolic glycolysis (plants), pyruvate dehydrogenase and TCA cycle: 1, 4
- Lipoic acid metabolism: 1, 1
- citrate lyase activation: 1, 1
- Kdo transfer to lipid IVA III (Chlamydia): 1, 2
- glycerol degradation V: 1, 2
- superpathway of seleno-compound metabolism: 1, 3
- Xylene degradation: 1, 1
- Butanoate metabolism: 1, 1
- superpathway of (Kdo)2-lipid A biosynthesis: 1, 1
- mannosylfructose biosynthesis: 1, 1
- base-degraded thiamine salvage: 1, 1
- Biosynthesis of unsaturated fatty acids: 1, 1
- enterobacterial common antigen biosynthesis: 1, 2
- Glycosphingolipid biosynthesis - ganglio series: 1, 1
- Lysine degradation: 1, 1
- C5-Branched dibasic acid metabolism: 1, 2
- Phenylpropanoid biosynthesis: 1, 2
- Steroid hormone biosynthesis: 1, 1
- cyanate degradation: 1, 1
- thiazole component of thiamine diphosphate biosynthesis IV: 1, 0
- thiazole biosynthesis III (eukaryotes): 1, 0
- superpathway of fatty acid biosynthesis initiation (E. coli): 1, 0
- iron reduction and absorption: 1, 0

Biomass reaction Biomass Reaction: 0.4 Protein biosynthesis + 0.15 RNA transcription + 0.05 DNA replication + 0.05 Lipid + 0.2 Cofactor Pool + 20 H2O + 20 ATP => Biomass + 20 ADP + 20 Phosphate